R_bromii_L263 (cumbof/muODE): glyoxylate cycle
Organism: an organism or community that the file does not name
8 reactions and 2 genes.

- H2O + Acetyl-CoA + Oxaloacetate -> H+ + CoA + Citrate in the cytosol. acetyl-CoA:oxaloacetate C-acetyltransferase (thioester-hydrolysing) (EC 2.3.3.3, 2.3.3.16, 2.3.3.1), encoded by NZ_DS480326_1_124.
- Citrate <-> Isocitrate in the cytosol. citrate hydroxymutase (EC 4.2.1.3), encoded by NZ_DS480326_1_41.
- Isocitrate <-> H2O + cis-Aconitate in the cytosol. isocitrate hydro-lyase (cis-aconitate-forming) (EC 4.2.1.3), encoded by NZ_DS480326_1_41.
- Citrate <-> H2O + cis-Aconitate in the cytosol. citrate hydro-lyase (cis-aconitate-forming) (EC 4.2.1.3), encoded by NZ_DS480326_1_41.
- D-threo-Isocitric acid <-> H2O + cis-Aconitate in the cytosol. isocitrate hydro-lyase (cis-aconitate-forming) (EC 4.2.1.3), encoded by NZ_DS480326_1_41.
- D-erythro-Isocitric acid <-> H2O + cis-Aconitate in the cytosol. isocitrate hydro-lyase (cis-aconitate-forming) (EC 4.2.1.3), encoded by NZ_DS480326_1_41.
- Citrate <-> D-threo-Isocitric acid in the cytosol. citrate hydroxymutase (EC 4.2.1.3), encoded by NZ_DS480326_1_41.
- Citrate <-> D-erythro-Isocitric acid in the cytosol. citrate hydroxymutase (EC 4.2.1.3), encoded by NZ_DS480326_1_41.

Genes: NZ_DS480326_1_124, NZ_DS480326_1_41